One subsystem of Path2Models BMID000000140537, a genome-scale metabolic model of Tropheryma whipplei (strain TW08/27): 3 reactions and 2 genes.
The model assigns no subsystems; reactions are grouped by the KEGG pathway of their KEGG reaction, so a group may be only a fragment of its pathway. Arrows are two-way because the pipeline did not curate directions.

1. alpha-D-Glucose 6-phosphate ketol-isomerase, EC 5.3.1.9
   beta-D-fructofuranose 6-phosphate(2-) ⇌ alpha-D-glucose 6-phosphate(2-)  (intracellular)
   Genes: TW_RS02290 [TW429]

2. ATP:alpha-D-glucose 6-phosphotransferase, EC 2.7.1.1, 2.7.1.2
   H(+) + alpha-D-glucose 6-phosphate(2-) + ADP ⇌ ATP + alpha-D-glucose  (intracellular)
   Genes: TW_RS02955 [TW558]

3. alpha-D-Glucose 6-phosphate phosphohydrolase, EC 3.1.3.9
   H2O + alpha-D-glucose 6-phosphate(2-) ⇌ phosphate + alpha-D-glucose  (intracellular)
   Genes: TW_RS02955 [TW558]

Subsystem: Starch and sucrose metabolism